Fatty acid desaturation (odd-chain) in Homo sapiens
Subsystem of ecModel (SysBioChalmers/EnzymeConstrained_humanModels), a genome-scale metabolic model of Homo sapiens. It holds 6 reactions and 2 genes.

1. (arm)
   H+ + heptadecanoyl-CoA + NADPH + O2 -> pmet_HMR_2288  (cytosol)
   Genes: SCD or SCD5

2. (No1)
   0.00079365 prot_O00767 [extracellular] + pmet_HMR_2288 [cytosol] -> (10Z)-heptadecenoyl-CoA [cytosol] + 2 H2O [cytosol] + NADP+ [cytosol]
   Genes: SCD

3. (No2)
   0.00079365 prot_Q86SK9 [extracellular] + pmet_HMR_2288 [cytosol] -> (10Z)-heptadecenoyl-CoA [cytosol] + 2 H2O [cytosol] + NADP+ [cytosol]
   Genes: SCD5

4. (arm)
   H+ + heptadecanoyl-CoA + NADPH + O2 -> pmet_HMR_2289  (cytosol)
   Genes: SCD or SCD5

5. (No1)
   0.00079365 prot_O00767 [extracellular] + pmet_HMR_2289 [cytosol] -> 9-heptadecenoyl-CoA [cytosol] + 2 H2O [cytosol] + NADP+ [cytosol]
   Genes: SCD

6. (No2)
   0.00079365 prot_Q86SK9 [extracellular] + pmet_HMR_2289 [cytosol] -> 9-heptadecenoyl-CoA [cytosol] + 2 H2O [cytosol] + NADP+ [cytosol]
   Genes: SCD5

Genes: SCD, SCD5